Nucleotide Salvage Pathway in an organism or community that the file does not name
Subsystem of SRR9219813.asm1 (Gibbons-Lab/2021_microbiome_course_data), a genome-scale metabolic model of an organism or community that the file does not name. It holds 118 reactions and 50 genes.
The model file names no subsystems; reactions are grouped by the subsystem or pathway that their identifiers have in BiGG, VMH, KEGG or MetaCyc, so a group may be only a fragment of its pathway.

reaction | equation | compartment | EC | gene rule | PMID
23PDE2pp: 2',3'-cyclic-nucleotide phosphodiesterase (UMP) (periplasm) | 2',3'-Cyclic UMP + H2O → 3 UMP + H+ | periplasm | 3.1.4.16 | k141_24_2 | -
3NTD2pp: 3'-nucleotidase (UMP) (periplasm) | 3 UMP + H2O → Phosphate + Uridine | periplasm | 3.1.3.6 | k141_24_2 | -
23PDE4pp: 2',3'-cyclic-nucleotide phosphodiesterase (CMP) (periplasm) | 2',3'-Cyclic CMP + H2O → 3 CMP + H+ | periplasm | 3.1.4.16 | k141_24_2 | -
3NTD4pp: 3'-nucleotidase (CMP) (periplasm) | 3 CMP + H2O → Cytidine + Phosphate | periplasm | 3.1.3.6 | k141_24_2 | -
23PDE7pp: 2',3'-cyclic-nucleotide phosphodiesterase (AMP) (periplasm) | 2',3'-Cyclic AMP + H2O → 3 AMP + H+ | periplasm | 3.1.4.16 | k141_24_2 | -
3NTD7pp: 3'-nucleotidase (AMP) (periplasm) | 3 AMP + H2O → Adenosine + Phosphate | periplasm | 3.1.3.6 | k141_24_2 | -
23PDE9pp: 2',3'-cyclic-nucleotide phosphodiesterase (GMP) (periplasm) | 2',3'-Cyclic GMP + H2O → Guanosine 3 phosphate + H+ | periplasm | 3.1.4.16 | k141_24_2 | -
3NTD9pp: 3'-nucleotidase (GMP) (periplasm) | Guanosine 3 phosphate + H2O → Guanosine + Phosphate | periplasm | 3.1.3.6 | k141_24_2 | -
ADK1: Adenylate kinase | AMP + ATP ⇌ 2 ADP | cytosol | 2.7.4.3 | k141_21_105 | -
ADK3: Adentylate kinase (GTP) | AMP + GTP ⇌ ADP + GDP | cytosol | 2.7.4.10, 2.7.4.4 | k141_16_31 or k141_21_105 | -
ADNCYC: Adenylate cyclase | ATP → CAMP + Diphosphate | cytosol | 4.6.1.1 | k141_40_10 | -
PDE1: 3',5'-cyclic-nucleotide phosphodiesterase | CAMP + H2O → AMP + H+ | cytosol | 3.1.4.17, 3.1.4.53 | k141_49_77 | -
ADPRDP: ADPribose diphosphatase | ADPribose + H2O → AMP + 2 H+ + Alpha-D-Ribose 5-phosphate | cytosol | 3.6.1.13 | k141_67_7 | -
AP4AS: Ap4A synthetase | 2 ATP + H+ → P1,P4-Bis(5'-adenosyl) tetraphosphate + Diphosphate | cytosol | 2.7.7 | k141_16_1 | -
AP4AH: Ap4A hydrolase | P1,P4-Bis(5'-adenosyl) tetraphosphate + H2O → 2 ADP + 2 H+ | cytosol | 3.6.1.41 | - | -
ATPHs: ATP amine hydrolysis (spontaneous) | ATP + H2O + H+ → ITP + Ammonium | cytosol | 3.5.4.17, 3.5.4.18 | none (spontaneous) | -
ADK4: Adentylate kinase (ITP) | AMP + ITP ⇌ ADP + IDP | cytosol | - | k141_21_105 | -
NTP10: Nucleoside-triphosphatase (ITP) | H2O + ITP → H+ + IDP + Phosphate | cytosol | 3.6.1.5 | k141_16_23 | -
NTPP9: Nucleoside triphosphate pyrophosphorylase (itp) | H2O + ITP → H+ + IMP + Diphosphate | cytosol | 3.6.1.-, 3.6.1.8, 3.6.1.9 | k141_51_23 | -
CSND: Cytosine deaminase | Cytosine + H2O + H+ → Ammonium + Uracil | cytosol | 3.5.4.1 | k141_70_96 | -
DURIPP: Deoxyuridine phosphorylase | Deoxyuridine + Phosphate ⇌ 2-Deoxy-D-ribose 1-phosphate + Uracil | cytosol | 2.4.2.1, 2.4.2.2, 2.4.2.3, 2.4.2.4 | k141_21_58 or k141_21_66 or k141_21_67 | -
PUNP2: Purine-nucleoside phosphorylase (Deoxyadenosine) | Deoxyadenosine + Phosphate ⇌ 2-Deoxy-D-ribose 1-phosphate + Adenine | cytosol | 2.4.2.1 | k141_21_66 or k141_21_67 | -
PUNP4: Purine-nucleoside phosphorylase (Deoxyguanosine) | Deoxyguanosine + Phosphate ⇌ 2-Deoxy-D-ribose 1-phosphate + Guanine | cytosol | 2.4.2.1, 2.4.2.4 | k141_21_66 or k141_21_67 | -
PUNP6: Purine-nucleoside phosphorylase (Deoxyinosine) | Deoxyinosine + Phosphate ⇌ 2-Deoxy-D-ribose 1-phosphate + Hypoxanthine | cytosol | 2.4.2.1, 2.4.2.4 | k141_21_66 or k141_21_67 | -
TMDPP: Thymidine phosphorylase | Phosphate + Thymidine ⇌ 2-Deoxy-D-ribose 1-phosphate + Thymine | cytosol | 2.4.2.2, 2.4.2.4 | k141_21_58 or k141_21_66 | -
HXPRT: Hypoxanthine phosphoribosyltransferase (Hypoxanthine) | Hypoxanthine + 5-Phospho-alpha-D-ribose 1-diphosphate → IMP + Diphosphate | cytosol | 2.4.2.8 | k141_16_5 or k141_49_26 | -
PUNP5: Purine-nucleoside phosphorylase (Inosine) | Inosine + Phosphate ⇌ Hypoxanthine + Alpha-D-Ribose 1-phosphate | cytosol | 2.4.2.1, 2.4.2.15 | k141_21_66 or k141_21_67 | -
PUNP1: Purine-nucleoside phosphorylase (Adenosine) | Adenosine + Phosphate ⇌ Adenine + Alpha-D-Ribose 1-phosphate | cytosol | 2.4.2.1 | k141_21_66 or k141_21_67 or k141_39_77 | -
ADD: Adenine deaminase | Adenine + H2O + H+ → Hypoxanthine + Ammonium | cytosol | 3.5.4.2 | k141_76_12 | -
ADPT: Adenine phosphoribosyltransferase | Adenine + 5-Phospho-alpha-D-ribose 1-diphosphate → AMP + Diphosphate | cytosol | 2.4.2.7, 2.4.2.8 | k141_16_40 or k141_16_5 or k141_51_41 or k141_51_92 | -
PUNP3: Purine-nucleoside phosphorylase (Guanosine) | Guanosine + Phosphate ⇌ Guanine + Alpha-D-Ribose 1-phosphate | cytosol | 2.4.2.1, 2.4.2.15 | k141_21_66 or k141_21_67 | -
GUAPRT: Guanine phosphoribosyltransferase | Guanine + 5-Phospho-alpha-D-ribose 1-diphosphate → GMP + Diphosphate | cytosol | 2.4.2.22, 2.4.2.7, 2.4.2.8 | k141_16_40 or k141_16_5 or k141_49_26 or k141_51_41 | -
GK1: Guanylate kinase (GMP:ATP) | ATP + GMP ⇌ ADP + GDP | cytosol | 2.7.4.8 | k141_16_31 or k141_51_149 | -
NTD9: 5'-nucleotidase (GMP) | GMP + H2O → Guanosine + Phosphate | cytosol | 3.1.3.5 | k141_24_2 | -
PUNP7: Purine-nucleoside phosphorylase (Xanthosine) | Phosphate + Xanthosine ⇌ Alpha-D-Ribose 1-phosphate + Xanthine | cytosol | 2.4.2.-, 2.4.2.1 | k141_21_66 or k141_21_67 | -
PYNP2r: Pyrimidine-nucleoside phosphorylase (uracil) | Phosphate + Uridine ⇌ Alpha-D-Ribose 1-phosphate + Uracil | cytosol | 2.4.2.2, 2.4.2.3 | k141_21_58 or k141_21_67 | -
UPPRT: Uracil phosphoribosyltransferase | 5-Phospho-alpha-D-ribose 1-diphosphate + Uracil → Diphosphate + UMP | cytosol | 2.4.2.9 | k141_47_117 or k141_51_83 | -
NTD2: 5'-nucleotidase (UMP) | H2O + UMP → Phosphate + Uridine | cytosol | 3.1.3.5 | k141_24_2 | -
URIK1: Uridine kinase  ATPUridine | ATP + Uridine → ADP + H+ + UMP | cytosol | 2.7.1.213, 2.7.1.48 | k141_10_8 | -
UMPK: UMP kinase | ATP + UMP ⇌ ADP + UDP | cytosol | 2.7.4.14, 2.7.4.22, 2.7.4.4 | k141_13_84 or k141_1_54 or (k141_13_84 and k141_1_54) | -
URIK2: Uridine kinase (GTP:Uridine) | GTP + Uridine → GDP + H+ + UMP | cytosol | 2.7.1.48 | k141_10_8 | -
XPPT: Xanthine phosphoribosyltransferase | 5-Phospho-alpha-D-ribose 1-diphosphate + Xanthine → Diphosphate + Xanthosine 5'-phosphate | cytosol | 2.4.2.22, 2.4.2.8 | k141_16_5 or k141_49_26 or k141_88_26 | -
NTD10: 5'-nucleotidase (XMP) | H2O + Xanthosine 5'-phosphate → Phosphate + Xanthosine | cytosol | 3.1.3.5 | k141_24_2 | -
XTSNH: Xanthosine hydrolase | H2O + Xanthosine → D-Ribose + Xanthine | cytosol | 3.2.2.1 | k141_49_55 | -
CYTK1: Cytidylate kinase (CMP) | ATP + CMP ⇌ ADP + CDP | cytosol | 2.7.4.14, 2.7.4.25 | k141_13_84 | -
NDPK3: Nucleoside-diphosphate kinase (ATP:CDP) | ATP + CDP ⇌ ADP + CTP | cytosol | 2.7.4.6 | k141_21_105 or k141_24_7 or k141_37_28 | -
NTP5: Nucleoside-triphosphatase (CTP) | CTP + H2O → CDP + H+ + Phosphate | cytosol | 3.6.1.15, 3.6.1.5 | k141_16_23 or k141_51_23 | -
PYK4: Pyruvate kinase(4) | CDP + H+ + Phosphoenolpyruvate → CTP + Pyruvate | cytosol | 2.7.1.40 | k141_37_28 | -
RNTR3: Ribonucleoside triphosphate reductase  CTP | CTP + Reduced thioredoxin → DCTP + H2O + Oxidized thioredoxin | cytosol | 1.17.4.2 | k141_40_118 or k141_49_96 or (k141_40_118 and k141_40_119) | -
NDPK7: Nucleoside-diphosphate kinase (ATP:dCDP) | ATP + DCDP ⇌ ADP + DCTP | cytosol | 2.7.4.6 | k141_21_105 or k141_24_7 | -
RNTR3c: Ribonucleoside-triphosphate reductase (CTP) (flavodoxin) | CTP + Flavodoxin (reduced) - obsolete → DCTP + Flavodoxin (oxidized) - obsolete + H2O | cytosol | - | k141_40_118 or (k141_40_118 and k141_40_119) | -
RNDR3: Ribonucleoside-diphosphate reductase (CDP) | CDP + Reduced thioredoxin → DCDP + H2O + Oxidized thioredoxin | cytosol | 1.17.4.1 | k141_47_41 or k141_49_96 or k141_51_17 or (k141_47_40 and k141_47_41) or (k141_47_41 and k141_49_96) | -
CYTK2: Cytidylate kinase (dCMP) | ATP + DCMP ⇌ ADP + DCDP | cytosol | 2.7.4.13, 2.7.4.14, 2.7.4.25 | k141_13_84 | -
RNDR3b: Ribonucleoside-diphosphate reductase (CDP) (glutaredoxin) | CDP + Glutaredoxin (reduced) → DCDP + Glutaredoxin (oxidized) + H2O | cytosol | - | k141_47_41 or (k141_47_40 and k141_47_41) | -
DADK: Deoxyadenylate kinase | ATP + DAMP ⇌ ADP + DADP | cytosol | 2.7.4.11, 2.7.4.13, 2.7.4.3 | k141_21_105 | -
NDPK8: Nucleoside-diphosphate kinase (ATP:dADP) | ATP + DADP ⇌ ADP + DATP | cytosol | 2.7.4.6 | k141_21_105 or k141_24_7 | -
DATPHs: DATP amine hydrolysis (spontaneous) | DATP + H2O + H+ → DITP(4-) + Ammonium | cytosol | - | none (spontaneous) | -
NTP11: Nucleoside-triphosphatase (dITP) | DITP(4-) + H2O → DIDP; 2'-deoxyinosine-5'-diphosphate(3-) + H+ + Phosphate | cytosol | - | k141_51_23 | -
NTPP10: Nucleoside triphosphate pyrophosphorylase (ditp) | DITP(4-) + H2O → DIMP C10H12N4O7P + H+ + Diphosphate | cytosol | 3.6.1.-, 3.6.1.66 | k141_51_23 | -
NTD12: 5'-nucleotidase (dIMP) | DIMP C10H12N4O7P + H2O → Deoxyinosine + Phosphate | cytosol | - | - | -
GTPH1: GTP diphosphohydrolase | GTP + 2 H2O → GMP + 2 H+ + 2 Phosphate | cytosol | 3.6.1.5 | k141_67_63 | -
GTPHs: GTP amine hydrolysis (spontaneous) | GTP + H2O + H+ → Ammonium + XTP | cytosol | - | none (spontaneous) | -
NTPP11: Nucleoside triphosphate pyrophosphorylase (xtp) | H2O + XTP → H+ + Diphosphate + Xanthosine 5'-phosphate | cytosol | 3.6.1.-, 3.6.1.66 | k141_51_23 | -
GUACYC: Guanylate cyclase | GTP → 3',5'-Cyclic GMP + Diphosphate | cytosol | 4.6.1.1, 4.6.1.2 | k141_21_1 | -
PDE4: 3',5'-cyclic-nucleotide phosphodiesterase | 3',5'-Cyclic GMP + H2O → GMP + H+ | cytosol | 3.1.4.17, 3.1.4.35 | k141_49_77 | -
NDPK1: Nucleoside-diphosphate kinase (ATP:GDP) | ATP + GDP ⇌ ADP + GTP | cytosol | 2.7.4.6 | k141_21_105 or k141_24_7 or k141_37_28 | -
NDPK2: Nucleoside-diphosphate kinase (ATP:UDP) | ATP + UDP ⇌ ADP + UTP | cytosol | 2.7.4.6 | k141_21_105 or k141_24_7 | -
NTPP8: Nucleoside triphosphate pyrophosphorylase (utp) | H2O + UTP → H+ + Diphosphate + UMP | cytosol | 3.6.1.8, 3.6.1.9 | k141_21_170 | -
RNTR4: Ribonucleoside triphosphate reductase  UTP | Reduced thioredoxin + UTP → DUTP + H2O + Oxidized thioredoxin | cytosol | 1.17.4.2 | k141_40_118 or k141_49_96 or (k141_40_118 and k141_40_119) | -
DUTPDP: DUTP diphosphatase | DUTP + H2O → DUMP + H+ + Diphosphate | cytosol | 3.6.1.-, 3.6.1.23, 3.6.1.9 | k141_16_68 | -
NTD1: 5'-nucleotidase (dUMP) | DUMP + H2O → Deoxyuridine + Phosphate | cytosol | 3.1.3.5, 3.1.3.89 | k141_24_2 | -
DURIK1: Deoxyuridine kinase (ATP:Deoxyuridine) | ATP + Deoxyuridine → ADP + DUMP + H+ | cytosol | 2.7.1.145, 2.7.1.21 | k141_47_111 | -
TMDS: Thymidylate synthase | DUMP + 5,10-Methylenetetrahydrofolate → 7,8-Dihydrofolate + DTMP | cytosol | 2.1.1.45 | k141_13_61 | -
DTMPK: DTMP kinase | ATP + DTMP ⇌ ADP + DTDP | cytosol | 2.7.4.12, 2.7.4.13, 2.7.4.9 | k141_49_141 | -
NDPK4: Nucleoside-diphosphate kinase (ATP:dTDP) | ATP + DTDP ⇌ ADP + DTTP | cytosol | 2.7.4.6 | k141_21_105 or k141_24_7 | -
NTPP7: Nucleoside triphosphate pyrophosphorylase (dttp) | DTTP + H2O → DTMP + H+ + Diphosphate | cytosol | 3.6.1.19, 3.6.1.9 | k141_21_170 | -
NTD5: 5'-nucleotidase (dTMP) | DTMP + H2O → Phosphate + Thymidine | cytosol | 3.1.3.35, 3.1.3.5, 3.1.3.89 | k141_24_2 | -
TMDK1: Thymidine kinase (ATP:thymidine) | ATP + Thymidine → ADP + DTMP + H+ | cytosol | 2.7.1.145, 2.7.1.21 | k141_47_111 | -
URIDK2r: Uridylate kinase (dUMP) | ATP + DUMP ⇌ ADP + DUDP | cytosol | 2.7.4.13, 2.7.4.4, 2.7.4.9 | k141_13_84 or k141_1_54 or k141_49_141 | -
NDPK6: Nucleoside-diphosphate kinase (ATP:dUDP) | ATP + DUDP ⇌ ADP + DUTP | cytosol | 2.7.4.6 | k141_21_105 or k141_24_7 | -
RNTR4c: Ribonucleoside-triphosphate reductase (UTP) (flavodoxin) | Flavodoxin (reduced) - obsolete + UTP → DUTP + Flavodoxin (oxidized) - obsolete + H2O | cytosol | - | k141_40_118 or (k141_40_118 and k141_40_119) | -
NNATr: Nicotinate-nucleotide adenylyltransferase | ATP + H+ + Nicotinate D-ribonucleotide ⇌ Deamino-NAD+ + Diphosphate | cytosol | 2.7.7.1, 2.7.7.18 | k141_37_8 | -
NTD11pp: 5'-nucleotidase (IMP) | H2O + IMP → Inosine + Phosphate | periplasm | 3.1.3.5, 3.1.3.99 | k141_24_2 | -
NTD1pp: 5'-nucleotidase (dUMP) | DUMP + H2O → Deoxyuridine + Phosphate | periplasm | 3.1.3.5, 3.1.3.89 | k141_24_2 | -
NTD2pp: 5'-nucleotidase (UMP) | H2O + UMP → Phosphate + Uridine | periplasm | 3.1.3.5 | k141_24_2 | -
NTD3: 5'-nucleotidase (dCMP) | DCMP + H2O → Deoxycytidine + Phosphate | cytosol | 3.1.3.5, 3.1.3.89 | k141_24_2 | -
DCYTD: Deoxycytidine deaminase | Deoxycytidine + H2O + H+ → Deoxyuridine + Ammonium | cytosol | 3.5.4.5 | k141_21_60 | -
NTD3pp: 5'-nucleotidase (dCMP) | DCMP + H2O → Deoxycytidine + Phosphate | periplasm | 3.1.3.5, 3.1.3.89 | k141_24_2 | -
NTD4: 5'-nucleotidase (CMP) | CMP + H2O → Cytidine + Phosphate | cytosol | 3.1.3.5, 3.1.3.91 | k141_24_2 | -
CYTD: Cytidine deaminase | Cytidine + H2O + H+ → Ammonium + Uridine | cytosol | 3.5.4.5 | k141_21_60 | -
CYTDK1: ATP:cytidine 5'-phosphotransferase | ATP + Cytidine → ADP + CMP + H+ | cytosol | 2.7.1.213, 2.7.1.48 | k141_10_8 | -
CYTDK2: Cytidine kinase (GTP) | Cytidine + GTP → CMP + GDP + H+ | cytosol | 2.7.1.213, 2.7.1.48 | k141_10_8 | -
NTD5pp: 5'-nucleotidase (dTMP) | DTMP + H2O → Phosphate + Thymidine | periplasm | 3.1.3.35, 3.1.3.5, 3.1.3.89 | k141_24_2 | -
NTD6: 5'-nucleotidase (dAMP) | DAMP + H2O → Deoxyadenosine + Phosphate | cytosol | 3.1.3.5, 3.1.3.89 | k141_24_2 | -
DADA: Deoxyadenosine deaminase | Deoxyadenosine + H2O + H+ → Deoxyinosine + Ammonium | cytosol | 3.5.4.4 | k141_70_96 | -
NTD6pp: 5'-nucleotidase (dAMP) | DAMP + H2O → Deoxyadenosine + Phosphate | periplasm | 3.1.3.5, 3.1.3.89 | k141_24_2 | -
NTD7: 5'-nucleotidase (AMP) | AMP + H2O → Adenosine + Phosphate | cytosol | 3.1.3.5 | k141_24_2 | -
ADA: Adenosine deaminase | Adenosine + H2O + H+ → Inosine + Ammonium | cytosol | 3.5.4.4 | k141_70_96 | -
INSH: Inosine hydrolase | H2O + Inosine → Hypoxanthine + D-Ribose | cytosol | 3.2.2.1, 3.2.2.2, 3.2.2.8 | k141_49_55 | -
ADNK1: Adenosine kinase | Adenosine + ATP → ADP + AMP + H+ | cytosol | 2.7.1.20, 2.7.1.74 | k141_21_105 | -
NTP3: Nucleoside-triphosphatase (GTP) | GTP + H2O → GDP + H+ + Phosphate | cytosol | 3.6.1.15, 3.6.1.5, 3.6.5.1, 3.6.5.2, 3.6.5.3, 3.6.5.4, 3.6.5.5, 3.6.5.6 | k141_16_23 or k141_21_73 or k141_49_166 or k141_51_162 or (k141_21_73 and k141_21_74 and k141_51_23) | -
NTPP2: Nucleoside triphosphate pyrophosphorylase (gtp) | GTP + H2O → GMP + H+ + Diphosphate | cytosol | 3.6.1.-, 3.6.1.8, 3.6.1.9 | k141_49_80 | -
PYK2: Pyruvate kinase(2) | H+ + Phosphoenolpyruvate + UDP → Pyruvate + UTP | cytosol | 2.7.1.40 | k141_37_28 | -
PYK3: Pyruvate kinase(3) | GDP + H+ + Phosphoenolpyruvate → GTP + Pyruvate | cytosol | 2.7.1.40 | k141_37_28 | -
RNDR1: Ribonucleoside-diphosphate reductase (ADP) | ADP + Reduced thioredoxin → DADP + H2O + Oxidized thioredoxin | cytosol | 1.17.4.1 | k141_47_41 or k141_49_96 or k141_51_17 or (k141_47_40 and k141_47_41) or (k141_47_40 and k141_51_17) or (k141_47_41 and k141_49_96) | -
RNDR1b: Ribonucleoside-diphosphate reductase (ADP) (glutaredoxin) | ADP + Glutaredoxin (reduced) → DADP + Glutaredoxin (oxidized) + H2O | cytosol | - | k141_47_41 or (k141_47_40 and k141_47_41) | -
RNDR2: Ribonucleoside-diphosphate reductase (GDP) | GDP + Reduced thioredoxin → DGDP + H2O + Oxidized thioredoxin | cytosol | 1.17.4.1 | k141_47_41 or k141_49_96 or k141_51_17 or (k141_47_40 and k141_47_41) or (k141_47_41 and k141_49_96) | -
DGK1: Deoxyguanylate kinase (dGMP:ATP) | ATP + DGMP ⇌ ADP + DGDP | cytosol | 2.7.4.12, 2.7.4.13, 2.7.4.8 | k141_16_31 or k141_51_149 | -
NDPK5: Nucleoside-diphosphate kinase (ATP:dGDP) | ATP + DGDP ⇌ ADP + DGTP | cytosol | 2.7.4.6 | k141_21_105 or k141_24_7 | -
NTPP1: Nucleoside triphosphate pyrophosphorylase (dgtp) | DGTP + H2O → DGMP + H+ + Diphosphate | cytosol | 3.6.1.-, 3.6.1.19, 3.6.1.9 | k141_49_80 | -
NTD8: 5'-nucleotidase (dGMP) | DGMP + H2O → Deoxyguanosine + Phosphate | cytosol | 3.1.3.5, 3.1.3.89 | k141_24_2 | -
RNDR2b: Ribonucleoside-diphosphate reductase (GDP) (glutaredoxin) | GDP + Glutaredoxin (reduced) → DGDP + Glutaredoxin (oxidized) + H2O | cytosol | - | k141_47_41 or (k141_47_40 and k141_47_41) | -
RNDR4: Ribonucleoside-diphosphate reductase (UDP) | Reduced thioredoxin + UDP → DUDP + H2O + Oxidized thioredoxin | cytosol | 1.17.4.1 | k141_47_41 or k141_49_96 or k141_51_17 or (k141_47_40 and k141_47_41) or (k141_47_40 and k141_51_17) or (k141_47_41 and k141_49_96) | -
RNDR4b: Ribonucleoside-diphosphate reductase (UDP) (glutaredoxin) | Glutaredoxin (reduced) + UDP → DUDP + Glutaredoxin (oxidized) + H2O | cytosol | - | k141_47_41 or (k141_47_40 and k141_47_41) | -
RNTR1: Ribonucleoside triphosphate reductase  ATP | ATP + Reduced thioredoxin → DATP + H2O + Oxidized thioredoxin | cytosol | 1.17.4.2 | k141_40_118 or k141_49_96 or (k141_40_118 and k141_40_119) | -
RNTR1c: Ribonucleoside-triphosphate reductase (ATP) (flavodoxin) | ATP + Flavodoxin (reduced) - obsolete → DATP + Flavodoxin (oxidized) - obsolete + H2O | cytosol | - | k141_40_118 or (k141_40_118 and k141_40_119) | -
RNTR2: Ribonucleoside triphosphate reductase  GTP | GTP + Reduced thioredoxin → DGTP + H2O + Oxidized thioredoxin | cytosol | 1.17.4.2 | k141_40_118 or k141_49_96 or (k141_40_118 and k141_40_119) | -
RNTR2c: Ribonucleoside-triphosphate reductase (GTP) (flavodoxin) | Flavodoxin (reduced) - obsolete + GTP → DGTP + Flavodoxin (oxidized) - obsolete + H2O | cytosol | - | k141_40_118 or (k141_40_118 and k141_40_119) | -

Genes: k141_24_2, k141_70_96, k141_76_12, k141_21_105, k141_16_31, k141_40_10, k141_67_7, k141_16_40, k141_16_5, k141_51_41, k141_51_92, k141_16_1, k141_21_60, k141_10_8, k141_13_84, k141_51_149, k141_49_141, k141_47_111, k141_21_58, k141_21_66, k141_21_67, k141_16_68, k141_67_63, k141_21_1, k141_49_26, k141_49_55, k141_24_7, k141_37_28, k141_37_8, k141_16_23, k141_51_23, k141_21_73, k141_49_166, k141_51_162, k141_21_74, k141_49_80, k141_21_170, k141_49_77, k141_39_77, k141_47_41, k141_49_96, k141_51_17, k141_47_40, k141_40_118, k141_40_119, k141_13_61, k141_1_54, k141_47_117, k141_51_83, k141_88_26